Homologous recombination - Flavobacterium psychrophilum V4-24
KEGG pathway fpw03440
Organism: Flavobacterium psychrophilum V4-24 (Prokaryotes > Bacteria > Bacteroidota > Flavobacterium)
Derived from the reference map by orthology, which does not show that the pathway is active here.
Only part of this genome's gene assignments is listed here.
Class: Genetic Information Processing > Replication and repair

Genes:
- IA04_10005: polynucleotide phosphorylase [K00962; EC 2.7.7.8]
- IA04_00935: crossover junction endodeoxyribonuclease RuvC [K01159; EC 3.1.21.10]
- IA04_02990: DNA helicase [K02314; EC 5.6.2.3]
- IA04_10145: DNA primase [K02316; EC 2.7.7.101]
- IA04_01320: DNA polymerase I [K02335; EC 2.7.7.7]
- IA04_01600: DNA polymerase III subunit alpha [K02337; EC 2.7.7.7]
- IA04_05080: DNA polymerase III subunit beta [K02338; EC 2.7.7.7]
- IA04_04895: DNA polymerase III subunit delta [K02340; EC 2.7.7.7]
- IA04_12360: DNA polymerase III subunit delta' [K02341; EC 2.7.7.7]
- IA04_04340: exonuclease [K02342; EC 2.7.7.7]
- IA04_05610: DNA polymerase III subunit epsilon [K02342; EC 2.7.7.7]
- IA04_06815: DNA polymerase III subunit epsilon [K02342; EC 2.7.7.7]
- IA04_09300: exonuclease [K02342; EC 2.7.7.7]
- IA04_04450: DNA polymerase III subunits gamma and tau [K02343; EC 2.7.7.7]
- IA04_00350: single-stranded DNA-binding protein [K03111]
- IA04_07980: single-stranded DNA-binding protein [K03111]
- IA04_10400: ATP-dependent DNA helicase RuvA [K03550]
- IA04_10415: ATP-dependent DNA helicase RuvB [K03551; EC 5.6.2.4]
- IA04_10980: recombinase RecA [K03553]
- IA04_10965: recombinase RecX [K03565]
- IA04_01200: DNA recombination protein RecO [K03584]
- IA04_09770: DNA recombination protein RecF [K03629]
- IA04_08910: DNA recombination protein RecN [K03631]
- IA04_05805: ATP-dependent DNA helicase RecQ [K03654; EC 5.6.2.4]
- IA04_09815: ATP-dependent DNA helicase RecQ [K03654; EC 5.6.2.4]
- IA04_04665: ATP-dependent DNA helicase [K03655; EC 5.6.2.4]
- IA04_07425: ArsR family transcriptional regulator [K03655; EC 5.6.2.4]
- IA04_03980: ATP-dependent DNA helicase [K03657; EC 5.6.2.4]
- IA04_07460: DNA/RNA helicase [K03657; EC 5.6.2.4]
- IA04_08965: primosomal protein N' [K04066; EC 5.6.2.4]
- IA04_06145: recombinase RecR [K06187]
- IA04_04020: recombinase RecJ [K07462; EC 3.1.-.-]
